Polycyclic aromatic hydrocarbon degradation in Pseudomonas aeruginosa
Subsystem of Pseudomonas_aeruginosa_M1608_SEED_model (liaochen1988/Source_code_for_Pseudomonas_Metabolomics_Paper), a genome-scale metabolic model of Pseudomonas aeruginosa. It holds 3 reactions and 2 genes.
The model file names no subsystems; reactions are grouped by the subsystem or pathway that their identifiers have in BiGG, VMH, KEGG or MetaCyc, so a group may be only a fragment of its pathway.

1. rxn03921, EC 1.2.1.-
   H2O + NAD + 1-Hydroxy-2-naphthaldehyde <-> NADH + 2 H+ + 1-Hydroxy-2-naphthoate  (cytosol_0)
   Genes: fig|287.6622.peg.4072

2. benzene 1 4 dicarboxylate NADH oxygen oxidoreductase 1 2 hydroxylating, EC 1.14.12.15
   NADH + O2 + H+ + Terephthalate <-> NAD + Terephthalate-1,2-cis-dihydrodiol  (cytosol_0)
   Genes: fig|287.6622.peg.3569

3. 2 formylbenzoate NAD oxidoreductase, EC 1.2.1.78
   H2O + NAD + o-Formylbenzoic acid <-> NADH + 2 H+ + Phthalate  (cytosol_0)
   Genes: fig|287.6622.peg.4072